album_for_community (mishakula-group/Dechloromonas_agitata_GSM): Transport
Organism: an organism or community that the file does not name
85 reactions and 91 genes.
The model file names no subsystems; reactions are grouped by the subsystem or pathway that their identifiers have in BiGG, VMH, KEGG or MetaCyc, so a group may be only a fragment of its pathway.

- NH3-e [extracellular] <-> NH3-e [cytosol]. Ammonia transport via diffusion, encoded by Malb_2940 or Malb_1188 or Malb_1004.
- Co2-e [cytosol] <-> Co2-e [extracellular]. cobalt transport in/out via permease (no H+), encoded by Malb_592 or Malb_3484 or Malb_1111.
- O2-e [extracellular] -> O2-e [cytosol]. O2 transport via diffusion, no gene assigned.
- 2.5 H-e [cytosol] + 0.5 O2-e [cytosol] + Ubiquinol-8-c [cytosol] -> H2O-e [cytosol] + 2.5 H-e [extracellular] + Ubiquinone-8-c [cytosol]. cytochrome oxidase bo3 (ubiquinol-8: 2.5 protons), encoded by (Malb_3078 and (Malb_3689 or Malb_3663)) or Malb_3500 or (Malb_3788 and Malb_3347).
- ATP-c [cytosol] + H2O-e [cytosol] + Pb-e [cytosol] -> H-e [cytosol] + ADP-c [cytosol] + Phosphate-e [cytosol] + Pb-e [extracellular]. Lead (Pb+2) ABC transporter, encoded by Malb_3954 or Malb_3037 or Malb_2876 or Malb_3451 or Malb_1177 or Malb_2484 or Malb_1218 or Malb_395.
- H-e [extracellular] + Nitrite-c [extracellular] <-> H-e [cytosol] + Nitrite-c [cytosol]. nitrite transport in via proton symport, encoded by Malb_2427 or Malb_363.
- 2 H-e [cytosol] + H2-c [cytosol] + Ubiquinone-8-c [cytosol] -> 2 H-e [extracellular] + Ubiquinol-8-c [cytosol]. hydrogenase (ubiquinone-8: 2 protons) (EC 1.18.99.1), encoded by (Malb_12 and Malb_464) or (Malb_2987 and Malb_3078).
- NADH-c [cytosol] + 2 H-e [extracellular] + NADP-c [cytosol] <-> 2 H-e [cytosol] + NAD-c [cytosol] + NADPH-c [cytosol]. NAD(P) transhydrogenase (EC 1.6.1.1), encoded by Malb_1684 and Malb_1523.
- PPi-e [cytosol] + H-e [cytosol] -> H-e [extracellular] + PPi-e [extracellular]. phosphate ABC transporter permease protein, encoded by Malb_2958.
- H-e [extracellular] + Zn2-c [cytosol] + K-c [extracellular] <-> H-e [cytosol] + Zn2-c [extracellular] + K-c [cytosol]. ZN2t4, encoded by Malb_2006 or Malb_2421.
- 4.5 H-e [cytosol] + NADH-c [cytosol] + Ubiquinone-8-c [cytosol] -> NAD-c [cytosol] + 3.5 H-e [extracellular] + Ubiquinol-8-c [cytosol]. NADH dehydrogenase (ubiquinone-8 & 3.5 protons) (EC 1.6.5.3), encoded by Malb_4114 and Malb_4084 and Malb_4144 and Malb_4052 and (Malb_4016 or Malb_589 or Malb_386) and Malb_4090 and (Malb_197 or Malb_837 or Malb_891 or Malb_4122) and Malb_4046 and Malb_4046 and Malb_4151 and Malb_4045 and Malb_4079 and Malb_4153 and Malb_4168.
- H-e [cytosol] + Na-c [extracellular] <-> H-e [extracellular] + Na-c [cytosol]. Proton sodium antiport, encoded by Malb_4077 or Malb_7 or Malb_4077 or Malb_7.
- H-e [extracellular] + Cd2-e [cytosol] + K-c [extracellular] <-> H-e [cytosol] + Cd2-e [extracellular] + K-c [cytosol]. cadminum transport out via antiport, encoded by Malb_2006 or Malb_2421.
- H-e [cytosol] + Phosphate-e [cytosol] -> H-e [extracellular] + Phosphate-e [extracellular]. PIt6 (EC 2.A.20.-.-), encoded by Malb_2958.
- H-e [extracellular] + Nitrate-e [extracellular] <-> H-e [cytosol] + Nitrate-e [cytosol]. nitrate transport in via proton symport, encoded by Malb_363 or Malb_2427.
- 2 H-e [cytosol] + Menaquinol-8-c [cytosol] + Nitrate-e [cytosol] -> H2O-e [cytosol] + 2 H-e [extracellular] + Nitrite-c [cytosol] + Menaquinone-8-c [cytosol]. Nitrate reductase (Menaquinol-8), encoded by Malb_810.
- 2 H-e [cytosol] + H2-c [cytosol] + Menaquinone-8-c [cytosol] -> 2 H-e [extracellular] + Menaquinol-8-c [cytosol]. Hydrogenase (menaquinone8: 2 protons) (EC 1.18.99.1), encoded by Malb_464 and Malb_12.
- 2 H-e [cytosol] + 0.5 O2-e [cytosol] + Menaquinol-8-c [cytosol] -> H2O-e [cytosol] + 2 H-e [extracellular] + Menaquinone-8-c [cytosol]. cytochrome oxidase bd (menaquinol-8: 2 protons), encoded by Malb_3788 or Malb_3078 or Malb_3347 or Malb_3689 or Malb_3663 or Malb_3500.
- ATP-c [cytosol] + H2O-e [cytosol] + L-alanylglycine-c [extracellular] -> H-e [cytosol] + ADP-c [cytosol] + Phosphate-e [cytosol] + L-alanylglycine-c [cytosol]. Dipeptide transport via ABC system (ala-gly) (EC 3.6.3.23, 3.A.1.5.-), encoded by Malb_3838 or Malb_953.
- 2 H-e [cytosol] + Ubiquinol-8-c [cytosol] + Nitrate-e [cytosol] -> H2O-e [cytosol] + 2 H-e [extracellular] + Nitrite-c [cytosol] + Ubiquinone-8-c [cytosol]. Nitrate reductase (Ubiquinol-8) (EC 1.7.99.4), encoded by Malb_810.
- ATP-c [cytosol] + H2O-e [cytosol] + ala-L-Thr-L-c [extracellular] -> H-e [cytosol] + ADP-c [cytosol] + Phosphate-e [cytosol] + ala-L-Thr-L-c [cytosol]. Dipeptide transport via ABC system (ala-thr) (EC 3.A.1.5.-), encoded by Malb_3838 or Malb_953.
- 2 H-e [cytosol] + H2-c [cytosol] + 2-Demethylmenaquinone-8-c [cytosol] -> 2 H-e [extracellular] + 2-Demethylmenaquinol-8-c [cytosol]. Hydrogenase (Demethylmenaquinone-8: 2 protons) (EC 1.18.99.1), encoded by Malb_464 and Malb_12.
- H-e [extracellular] + Sulfate-e [extracellular] <-> H-e [cytosol] + Sulfate-e [cytosol]. sulfate transport in via proton symport (EC 2.A.53.-.-), encoded by Malb_2227 or Malb_2117.
- 6 H-e [cytosol] + 0.5 O2-e [cytosol] + 2 Cytochrome-c2-c [cytosol] -> H2O-e [cytosol] + 4 H-e [extracellular] + 2 Cytochrome-c3-c [cytosol]. cytochrome-c oxidase (H+/e- = 2) (EC 1.9.3.1), encoded by (Malb_3681 or Malb_3723 or Malb_342 or Malb_3372) and (Malb_342 or Malb_3351 or Malb_3723) and (Malb_91 or Malb_3237 or Malb_3316).
- 2 H-e [cytosol] + Ubiquinol-8-c [cytosol] + 2 Cytochrome-c3-c [cytosol] <-> 4 H-e [extracellular] + Ubiquinone-8-c [cytosol] + 2 Cytochrome-c2-c [cytosol]. Ubiquinol_cyt_uphill, no gene assigned.
- H-e [extracellular] + K-c [cytosol] -> H-e [cytosol] + K-c [extracellular]. potassium transport out via proton antiport (EC 2.A.37.-.-), encoded by Malb_3200 or Malb_3315.
- H-e [cytosol] + Ca2-e [extracellular] -> H-e [extracellular] + Ca2-e [cytosol]. calcium transport in/out via proton antiporter (EC 2.A.19.-.-), no gene assigned.
- H-e [extracellular] + Mn2-e [extracellular] -> H-e [cytosol] + Mn2-e [cytosol]. manganese transport in via proton symport (EC 2.A.55.-.-), no gene assigned.
- H-e [cytosol] + L-Lactate-e [cytosol] -> H-e [extracellular] + L-Lactate-e [extracellular]. L-lactate transport via proton symport, no gene assigned.
- H-e [cytosol] + Acetate-e [cytosol] -> H-e [extracellular] + Acetate-e [extracellular]. acetate transport in/out via proton symport (EC 2.A.1.13.-), no gene assigned.
- H-e [cytosol] + Formate-e [cytosol] -> H-e [extracellular] + Formate-e [extracellular]. formate transport in via proton symport, no gene assigned.
- H-e [cytosol] + Succinate-c [cytosol] -> H-e [extracellular] + Succinate-c [extracellular]. Succinate transport, no gene assigned.
- K-c [extracellular] <-> K-c [cytosol]. Potassium uptake (EC 1.A.1.-.-), encoded by Malb_610.
- ATP-c [cytosol] + H2O-e [cytosol] + ala-L-glu-L-c [extracellular] -> H-e [cytosol] + ADP-c [cytosol] + Phosphate-e [cytosol] + ala-L-glu-L-c [cytosol]. Dipeptide transport via ABC system (ala-glu) (EC 3.A.1.5.-), encoded by Malb_3838 or Malb_953.
- ATP-c [cytosol] + H2O-e [cytosol] + Cd2-e [cytosol] -> H-e [cytosol] + ADP-c [cytosol] + Phosphate-e [cytosol] + Cd2-e [extracellular]. cadmium transport out via ABC system (EC 3.6.3.3, 3.6.3.46, 3.A.3.-.-), encoded by Malb_395 or Malb_1218 or Malb_2484 or Malb_1177 or Malb_3451 or Malb_2876 or Malb_3037 or Malb_3954.
- ATP-c [cytosol] + H2O-e [cytosol] + Cbl-c [extracellular] -> H-e [cytosol] + ADP-c [cytosol] + Phosphate-e [cytosol] + Cbl-c [cytosol]. Cob(1)alamin transport via ABC system (EC 3.6.3.33), encoded by Malb_795.
- H2O-e [cytosol] -> H2O-e [extracellular]. H2Ot5, no gene assigned.
- ATP-c [cytosol] + H2O-e [cytosol] + Cu2-c [extracellular] -> H-e [cytosol] + ADP-c [cytosol] + Phosphate-e [cytosol] + Cu2-c [cytosol]. Copper transport via ABC system, encoded by Malb_395 or Malb_2484 or Malb_1218 or Malb_2876 or Malb_3037 or Malb_3451 or Malb_1177 or Malb_3954.
- ATP-c [cytosol] + H2O-e [cytosol] + Cu2-c [cytosol] -> H-e [cytosol] + ADP-c [cytosol] + Phosphate-e [cytosol] + Cu2-c [extracellular]. Copper export via ATPase (EC 3.6.3.-, 3.6.3.4, 3.A.3.-.-), encoded by Malb_3037 or Malb_3451 or Malb_1177 or Malb_2876 or Malb_3954 or Malb_395 or Malb_2484 or Malb_1218.
- ATP-c [cytosol] + H2O-e [cytosol] + L-Leucine-c [extracellular] -> H-e [cytosol] + ADP-c [cytosol] + Phosphate-e [cytosol] + L-Leucine-c [cytosol]. L-Leucine-ABC transport (EC 3.6.3.22), encoded by Malb_64 or Malb_505 or Malb_294 or Malb_187 or Malb_862.
- ATP-c [cytosol] + H2O-e [cytosol] + Cys-Gly-c [extracellular] -> H-e [cytosol] + ADP-c [cytosol] + Phosphate-e [cytosol] + Cys-Gly-c [cytosol]. Dipeptide transport via ABC system (cgly) (EC 3.6.3.23, 3.A.1.5.-), encoded by Malb_3838 or Malb_953.
- ATP-c [cytosol] + H2O-e [cytosol] + hexanesulfonate-c [extracellular] -> H-e [cytosol] + ADP-c [cytosol] + Phosphate-e [cytosol] + hexanesulfonate-c [cytosol]. hexanesulfonate transport via ABC system, encoded by Malb_4001 and (Malb_4047 or Malb_1387) and (Malb_4053 or Malb_1898).
- ATP-c [cytosol] + H2O-e [cytosol] + Fe2-c [extracellular] -> H-e [cytosol] + ADP-c [cytosol] + Phosphate-e [cytosol] + Fe2-c [cytosol]. iron (II) transport via ABC system, encoded by Malb_3222 or Malb_1868.
- ATP-c [cytosol] + H2O-e [cytosol] + Gly-Met-c [extracellular] -> H-e [cytosol] + ADP-c [cytosol] + Phosphate-e [cytosol] + Gly-Met-c [cytosol]. Dipeptide transport via ABC system (gly-met) (EC 3.6.3.23, 3.A.1.5.-), encoded by Malb_3838 or Malb_953.
- ATP-c [cytosol] + H2O-e [cytosol] + Phosphate-e [extracellular] -> H-e [cytosol] + ADP-c [cytosol] + 2 Phosphate-e [cytosol]. Orthophosphate-ABC transport (EC 3.6.3.27, 3.A.1.7.-, 7.3.2.1), encoded by Malb_1954 and Malb_1667 and Malb_1515 and Malb_1861.
- ATP-c [cytosol] + H2O-e [cytosol] + Zn2-c [extracellular] -> H-e [cytosol] + ADP-c [cytosol] + Phosphate-e [cytosol] + Zn2-c [cytosol]. Zinc-ABC transport (EC 3.A.1.15.-, 7.2.2.s), encoded by Malb_2068.
- ATP-c [cytosol] + H2O-e [cytosol] + L-Histidine-c [extracellular] -> H-e [cytosol] + ADP-c [cytosol] + Phosphate-e [cytosol] + L-Histidine-c [cytosol]. L-Histidine-ABC transport (EC 3.6.3.21), encoded by Malb_2806 or Malb_2219.
- ATP-c [cytosol] + H2O-e [cytosol] + ala-L-asp-L-c [extracellular] -> H-e [cytosol] + ADP-c [cytosol] + Phosphate-e [cytosol] + ala-L-asp-L-c [cytosol]. Dipeptide transport via ABC system (ala-asp) (EC 3.6.3.23, 3.A.1.5.-), encoded by Malb_3838 or Malb_953.
- ATP-c [cytosol] + H2O-e [cytosol] + ethanesulfonate-c [extracellular] -> H-e [cytosol] + ADP-c [cytosol] + Phosphate-e [cytosol] + ethanesulfonate-c [cytosol]. ethanesulfonate transport via ABC system, encoded by (Malb_4053 or Malb_1898) and (Malb_4047 or Malb_1387) and Malb_4001.
- ATP-c [cytosol] + H2O-e [cytosol] + Taurine-e [extracellular] -> H-e [cytosol] + ADP-c [cytosol] + Phosphate-e [cytosol] + Taurine-e [cytosol]. Taurine-ABC transport (EC 3.6.3.36, 3.A.1.17.-), encoded by (Malb_1898 or Malb_4053) and (Malb_1387 or Malb_4047) and Malb_4001.
- ATP-c [cytosol] + H2O-e [cytosol] + Gly-Phe-e [extracellular] -> H-e [cytosol] + ADP-c [cytosol] + Phosphate-e [cytosol] + Gly-Phe-e [cytosol]. Gly-Phe ABC transporters (EC 3.A.1.5.-), encoded by Malb_3838 or Malb_953.
- ATP-c [cytosol] + H2O-e [cytosol] + Gly-Cys-e [extracellular] -> H-e [cytosol] + ADP-c [cytosol] + Phosphate-e [cytosol] + Gly-Cys-e [cytosol]. Gly-Cys ABC transporters (EC 3.A.1.5.-), encoded by Malb_3838 or Malb_953.
- ATP-c [cytosol] + H2O-e [cytosol] + Gly-Gln-e [extracellular] -> H-e [cytosol] + ADP-c [cytosol] + Phosphate-e [cytosol] + Gly-Gln-e [cytosol]. Dipeptide transport via ABC system (gly-gln) (EC 3.6.3.23, 3.A.1.5.-), encoded by Malb_3838 or Malb_953.
- ATP-c [cytosol] + H2O-e [cytosol] + Vitamin-B12r-c [extracellular] -> H-e [cytosol] + ADP-c [cytosol] + Phosphate-e [cytosol] + Vitamin-B12r-c [cytosol]. Cobalamin uptake in via ABC transport (EC 3.6.3.33), encoded by Malb_795.
- ATP-c [cytosol] + H2O-e [cytosol] + Mg-c [extracellular] -> H-e [cytosol] + ADP-c [cytosol] + Phosphate-e [cytosol] + Mg-c [cytosol]. magnesium transport via ABC system (EC 3.6.3.2, 7.2.2.m), no gene assigned.
- Mg-c [cytosol] <-> Mg-c [extracellular]. magnesium transport in/out via permease (no H+) (EC 1.A.35.-.-), encoded by Malb_3484 or Malb_592 or Malb_1111.
- ATP-c [cytosol] + H2O-e [cytosol] + Isethionate-c [extracellular] -> H-e [cytosol] + ADP-c [cytosol] + Phosphate-e [cytosol] + Isethionate-c [cytosol]. Isethionate transport via ABC system, encoded by (Malb_4053 or Malb_1898) and (Malb_4047 or Malb_1387) and Malb_4001.
- ATP-c [cytosol] + H2O-e [cytosol] + butanesulfonate-e [extracellular] -> H-e [cytosol] + ADP-c [cytosol] + Phosphate-e [cytosol] + butanesulfonate-e [cytosol]. butanesulfonate transport via ABC system, encoded by (Malb_1387 or Malb_4047) and Malb_4001 and (Malb_4053 or Malb_1898).
- ATP-c [cytosol] + H2O-e [cytosol] + Gly-Tyr-e [extracellular] -> H-e [cytosol] + ADP-c [cytosol] + Phosphate-e [cytosol] + Gly-Tyr-e [cytosol]. Gly-Try ABC transporters (EC 3.A.1.5.-), encoded by Malb_3838 or Malb_953.
- ATP-c [cytosol] + H2O-e [cytosol] + Sulfate-e [extracellular] -> H-e [cytosol] + ADP-c [cytosol] + Phosphate-e [cytosol] + Sulfate-e [cytosol]. Sulfate-ABC transport (EC 3.6.3.25), encoded by Malb_4187 or (Malb_2930 and Malb_2681 and Malb_2579 and Malb_2473).
- ATP-c [cytosol] + H2O-e [cytosol] + fe3-c [extracellular] -> H-e [cytosol] + ADP-c [cytosol] + Phosphate-e [cytosol] + fe3-c [cytosol]. Fe3+-ABC transport (EC 3.6.3.30, 7.2.2.e), no gene assigned.
- ATP-c [cytosol] + H2O-e [cytosol] + Hg2-e [cytosol] -> H-e [cytosol] + ADP-c [cytosol] + Phosphate-e [cytosol] + Hg2-e [extracellular]. Mercury (Hg+2) ABC transporter, encoded by Malb_1177 or Malb_3037 or Malb_3451 or Malb_2876 or Malb_3954 or Malb_395 or Malb_2484 or Malb_1218.
- ATP-c [cytosol] + H2O-e [cytosol] + Ala-Leu-e [extracellular] -> H-e [cytosol] + ADP-c [cytosol] + Phosphate-e [cytosol] + Ala-Leu-e [cytosol]. Dipeptide transport via ABC system (ala-leu) (EC 3.6.3.23, 3.A.1.5.-), encoded by Malb_3838 or Malb_953.
- ATP-c [cytosol] + H2O-e [cytosol] + L-Cysteate-c [extracellular] -> H-e [cytosol] + ADP-c [cytosol] + Phosphate-e [cytosol] + L-Cysteate-c [cytosol]. cysteate transport via ABC system, encoded by Malb_4001 and (Malb_1387 or Malb_4047) and (Malb_4053 or Malb_1898).
- ATP-c [cytosol] + H2O-e [cytosol] + gly-asp-L-e [extracellular] -> H-e [cytosol] + ADP-c [cytosol] + Phosphate-e [cytosol] + gly-asp-L-e [cytosol]. Dipeptide transport via ABC system (gly-asp) (EC 3.6.3.23), encoded by Malb_3838 or Malb_953.
- ATP-c [cytosol] + H2O-e [cytosol] + MOPS-c [extracellular] -> H-e [cytosol] + ADP-c [cytosol] + Phosphate-e [cytosol] + MOPS-c [cytosol]. MOPS transport via ABC system, encoded by (Malb_4047 or Malb_1387) and Malb_4001 and (Malb_1898 or Malb_4053).
- ATP-c [cytosol] + H2O-e [cytosol] + Sulfoacetate-e [extracellular] -> H-e [cytosol] + ADP-c [cytosol] + Phosphate-e [cytosol] + Sulfoacetate-e [cytosol]. sulfoacetate transport via ABC system, encoded by Malb_4001 and (Malb_4047 or Malb_1387) and (Malb_4053 or Malb_1898).
- ATP-c [cytosol] + H2O-e [cytosol] + gly-pro-L-e [extracellular] -> H-e [cytosol] + ADP-c [cytosol] + Phosphate-e [cytosol] + gly-pro-L-e [cytosol]. Dipeptide transport via ABC system (gly-pro-L) (EC 3.A.1.5.-), encoded by Malb_3838 or Malb_953.
- ATP-c [cytosol] + H2O-e [cytosol] + H2S2O3-e [extracellular] -> H-e [cytosol] + ADP-c [cytosol] + Phosphate-e [cytosol] + H2S2O3-e [cytosol]. Thiosulfate-ABC transport (EC 3.6.3.25, 7.3.2.d), encoded by Malb_2930 or Malb_2473.
- ATP-c [cytosol] + H2O-e [cytosol] + Gly-Leu-e [extracellular] -> H-e [cytosol] + ADP-c [cytosol] + Phosphate-e [cytosol] + Gly-Leu-e [cytosol]. Gly-Leu ABC transporters (EC 3.A.1.5.-), encoded by Malb_3838 or Malb_953.
- ATP-c [cytosol] + H2O-e [cytosol] + L-Isoleucine-e [extracellular] -> H-e [cytosol] + ADP-c [cytosol] + Phosphate-e [cytosol] + L-Isoleucine-e [cytosol]. L-Isoleucine-ABC transport (EC 3.6.3.22), encoded by Malb_64 or Malb_505 or Malb_294 or Malb_187 or Malb_862.
- ATP-c [cytosol] + H2O-e [cytosol] + Vitamin-B12-c [extracellular] -> H-e [cytosol] + ADP-c [cytosol] + Phosphate-e [cytosol] + Vitamin-B12-c [cytosol]. Vitamin ABC transport, encoded by Malb_795.
- ATP-c [cytosol] + H2O-e [cytosol] + gly-glu-L-e [extracellular] -> H-e [cytosol] + ADP-c [cytosol] + Phosphate-e [cytosol] + gly-glu-L-e [cytosol]. Dipeptide transport via ABC system (gly-glu), encoded by Malb_3838 or Malb_953.
- ATP-c [cytosol] + H2O-e [cytosol] + methanesulfonate-e [extracellular] -> H-e [cytosol] + ADP-c [cytosol] + Phosphate-e [cytosol] + methanesulfonate-e [cytosol]. methanesulfonate transport via ABC system, encoded by (Malb_4047 or Malb_1387) and Malb_4001 and (Malb_4053 or Malb_1898).
- ATP-c [cytosol] + H2O-e [cytosol] + Ala-Gln-e [extracellular] -> H-e [cytosol] + ADP-c [cytosol] + Phosphate-e [cytosol] + Ala-Gln-e [cytosol]. Dipeptide transport via ABC system (ala-gln) (EC 3.6.3.23, 3.A.1.5.-), encoded by Malb_3838 or Malb_953.
- ATP-c [cytosol] + H2O-e [cytosol] + met-L-ala-L-e [extracellular] -> H-e [cytosol] + ADP-c [cytosol] + Phosphate-e [cytosol] + met-L-ala-L-e [cytosol]. Dipeptide transport via ABC system (met-ala) (EC 3.A.1.5.-), encoded by Malb_3838 or Malb_953.
- ATP-c [cytosol] + H2O-e [cytosol] + L-Valine-e [extracellular] -> H-e [cytosol] + ADP-c [cytosol] + Phosphate-e [cytosol] + L-Valine-e [cytosol]. L-Valine-ABC transport (EC 3.6.3.22), encoded by Malb_64 or Malb_505 or Malb_294 or Malb_187 or Malb_862.
- ATP-c [cytosol] + H2O-e [cytosol] + gly-asn-L-c [extracellular] -> H-e [cytosol] + ADP-c [cytosol] + Phosphate-e [cytosol] + gly-asn-L-c [cytosol]. Dipeptide transport via ABC system (gly-asn) (EC 3.A.1.5.-), encoded by Malb_3838 or Malb_953.
- ATP-c [cytosol] + H2O-e [cytosol] + Ala-His-e [extracellular] -> H-e [cytosol] + ADP-c [cytosol] + Phosphate-e [cytosol] + Ala-His-e [cytosol]. Dipeptide transport via ABC system (ala-his) (EC 3.6.3.23, 3.A.1.5.-), encoded by Malb_3838 or Malb_953.
- CO2-e [extracellular] <-> CO2-e [cytosol]. CO2 transport via diffusion, no gene assigned.
- Methane-e [extracellular] <-> Methane-e [cytosol]. Methane Transport, no gene assigned.
- Methanol-e [extracellular] <-> Methanol-e [cytosol]. Methanol diffusion, no gene assigned.
- Cl-e [extracellular] -> Cl-c [cytosol]. chlorideion transport out via diffusion, no gene assigned.
- 4-Hydroxy-benzylalcohol-e [cytosol] -> 4-Hydroxy-benzylalcohol-e [extracellular]. transport of 4-hydroxybenzyl alcohol [extraorganism-cytosol](passive), no gene assigned.
- ATP-c [cytosol] -> ATP-c [extracellular]. ATP transport, no gene assigned.

Genes: Malb_2427, Malb_363, Malb_12, Malb_464, Malb_2987, Malb_3078, Malb_3954, Malb_3037, Malb_2876, Malb_3451, Malb_1177, Malb_2484, Malb_1218, Malb_395, Malb_3838, Malb_953, Malb_2958, Malb_795, Malb_1684, Malb_1523, Malb_64, Malb_505, Malb_294, Malb_187, Malb_862, Malb_2940, Malb_1188, Malb_1004, Malb_4001, Malb_4047, Malb_1387, Malb_4053, Malb_1898, Malb_3222, Malb_1868, Malb_1954, Malb_1667, Malb_1515, Malb_1861, Malb_3689, Malb_3663, Malb_3500, Malb_3788, Malb_3347, Malb_2068, Malb_2806, Malb_2219, Malb_4114, Malb_4084, Malb_4144, Malb_4052, Malb_4016, Malb_589, Malb_386, Malb_4090, Malb_197, Malb_837, Malb_891, Malb_4122, Malb_4046, Malb_4151, Malb_4045, Malb_4079, Malb_4153, Malb_4168, Malb_2006, Malb_2421, Malb_4187, Malb_2930, Malb_2681, Malb_2579, Malb_2473, Malb_4077, Malb_7, Malb_810, Malb_592, Malb_3484, Malb_1111, Malb_2227, Malb_2117, Malb_3681, Malb_3723, Malb_342, Malb_3372, Malb_3351, Malb_91, Malb_3237, Malb_3316, Malb_3200, Malb_3315, Malb_610